Butanoate metabolism in Bacteroides sp. An322 & UBA1451 (metagenomic species pangenome msp_0736c)
Subsystem of Gut microbiome atlas model msp_0736c, a genome-scale metabolic model of Bacteroides sp. An322 & UBA1451 (metagenomic species pangenome msp_0736c). It holds 7 reactions.
The model file names no subsystems; reactions are grouped by the subsystem or pathway that their identifiers have in BiGG, VMH, KEGG or MetaCyc, so a group may be only a fragment of its pathway.

reaction | equation | compartment | EC | gene rule | PMID
rxn00869: butyraldehyde:NAD+ oxidoreductase (CoA-acetylating) | NAD + CoA + Butanal → NADH + H+ + Butyryl-CoA | cytosol | 1.2.1.10, 1.2.1.57 | - | -
rxn00871: Butanoyl-CoA:orthophosphate butanoyltransferase | Phosphate + H+ + Butyryl-CoA ⇌ CoA + Butanoylphosphate | cytosol | 2.3.1.19 | - | -
rxn01236: ATP:butyrate 1-phosphotransferase | ADP + Butanoylphosphate → ATP + H+ + Butyrate | cytosol | 2.7.2.7 | - | -
rxn01201: 4-Hydroxybutanoate:NAD+ oxidoreductase | NADH + H+ + 4-Oxobutanoate → NAD + 4-Hydroxybutanoate | cytosol | 1.1.1.61 | - | -
rxn03641: acetyl-CoA: 4-hydroxybutanoate CoA transferase | Acetyl-CoA + 4-Hydroxybutanoate ⇌ Acetate + 4-Hydroxybutyryl-CoA | cytosol | 2.8.3.- | - | -
rxn03642: 4-hydroxybutyryl-CoA dehydratase | 4-Hydroxybutyryl-CoA ⇌ H2O + 3-Butenoyl-CoA | cytosol | 4.2.1.120 | - | -
rxn02171: Vinylacetyl-CoA delta3-delta2-isomerase | 3-Butenoyl-CoA ⇌ Crotonyl-CoA | cytosol | 5.3.3.3 | - | -